NT5044 (franciscozorrilla/melanie_screen_GEMs): Folate Metabolism
Organism: an organism or community that the file does not name
12 reactions and 6 genes.
The model file names no subsystems; reactions are grouped by the subsystem or pathway that their identifiers have in BiGG, VMH, KEGG or MetaCyc, so a group may be only a fragment of its pathway.

reaction | equation | compartment | EC | gene rule | PMID
Folate reductase | NADPH + Folate -> 7,8-Dihydrofolate + NADP+ | cytosol | 1.5.1.3 | NC_017867_1_440 | -
Formate-tetrahydrofolate ligase | ATP + Formate + 5,6,7,8-Tetrahydrofolate -> 10-Formyltetrahydrofolate + ADP + Phosphate | cytosol | 6.3.4.3 | NC_017867_1_220 | -
Methenyltetrahydrofolate cyclohydrolase | H2O + 5,10-Methenyltetrahydrofolate <-> 10-Formyltetrahydrofolate + H+ | cytosol | 3.5.4.9 | NC_017867_1_220 or NC_017867_1_946 | -
Glycolaldehyde dehydrogenase | Glycolaldehyde + H2O + NAD+ -> Glycolate + 2 H+ + NADH | cytosol | 1.2.1.21 | - | -
Glycine Cleavage System | Glycine + NAD+ + 5,6,7,8-Tetrahydrofolate -> CO2 + 5,10-Methylenetetrahydrofolate + NADH + Ammonium | cytosol | 2.1.2.10 | NC_017867_1_1318 | -
Methylenetetrahydrofolate dehydrogenase (NADP) | 5,10-Methylenetetrahydrofolate + NADP+ <-> 5,10-Methenyltetrahydrofolate + NADPH | cytosol | 1.5.1.5 | NC_017867_1_946 | -
Tetrahydrofolate aminomethyltransferase | H2O + 5,10-Methenyltetrahydrofolate -> 5-Formyltetrahydrofolate + H+ | cytosol | 2.1.2.10 | - | -
5 formethyltetrahydrofolate cyclo ligase | 5-Formyltetrahydrofolate + ATP -> ADP + 5,10-Methenyltetrahydrofolate + Phosphate | cytosol | 6.3.3.2 | NC_017867_1_342 | -
Methylenetetrahydrofolate dehydrogenase  NAD | 5,10-Methylenetetrahydrofolate + NAD+ -> 5,10-Methenyltetrahydrofolate + NADH | cytosol | 1.5.1.15 | NC_017867_1_946 | -
5,10-methylenetetrahydrofolate reductase (NADH) | 2 H+ + 5,10-Methylenetetrahydrofolate + NADH -> 5-Methyltetrahydrofolate + NAD+ | cytosol | 1.5.1.20 | NC_017867_1_843 | -
5,10-methylenetetrahydrofolate reductase (NADH) | H+ + 5,10-Methylenetetrahydrofolate + NADH -> 5-Methyltetrahydrofolate + NAD+ | cytosol | 1.5.1.20 | NC_017867_1_843 | -
5 10 methylenetetrahydrofolatereductase  NADPH | 2 H+ + 5,10-Methylenetetrahydrofolate + NADPH -> 5-Methyltetrahydrofolate + NADP+ | cytosol | 1.5.1.20 | NC_017867_1_843 | -